# Cardiolipin Biosynthesis CL(a-13:0/i-17:0/i-14:0/a-17:0)[rac] (SMP0520512, PW547993)

Organism: Mus musculus
Category: Metabolite Pathway / Metabolic
Propagated by homology from PW470475

## Description
Cardiolipin (CL) is an important component of the inner mitochondrial membrane where it constitutes about 20% of the total lipid composition. It is essential for the optimal function of numerous enzymes that are involved in mitochondrial energy metabolism (Wikipedia). Cardiolipin biosynthesis occurs mainly in the mitochondria, but there also exists an alternative synthesis route for CDP-diacylglycerol that takes place in the endoplasmic reticulum. This second route may supplement this pathway. All membrane-localized enzymes are coloured dark green in the image. First, dihydroxyacetone phosphate (or glycerone phosphate) from glycolysis is used by the cytosolic enzyme glycerol-3-phosphate dehydrogenase [NAD(+)] to synthesize sn-glycerol 3-phosphate. Second, the mitochondrial outer membrane enzyme glycerol-3-phosphate acyltransferase esterifies an acyl-group to the sn-1 position of sn-glycerol 3-phosphate to form 1-acyl-sn-glycerol 3-phosphate (lysophosphatidic acid or LPA). Third, the enzyme 1-acyl-sn-glycerol-3-phosphate acyltransferase converts LPA into phosphatidic acid (PA or 1,2-diacyl-sn-glycerol 3-phosphate) by esterifying an acyl-group to the sn-2 position of the glycerol backbone. PA is then transferred to the inner mitochondrial membrane to continue cardiolipin synthesis. Fourth, magnesium-dependent phosphatidate cytidylyltransferase catalyzes the conversion of PA into CDP-diacylglycerol. Fifth, CDP-diacylglycerol--glycerol-3-phosphate 3-phosphatidyltransferase synthesizes phosphatidylglycerophosphate (PGP). Sixth, phosphatidylglycerophosphatase and protein-tyrosine phosphatase dephosphorylates PGP to form phosphatidylglycerol (PG). Last, cardiolipin synthase catalyzes the synthesis of cardiolipin by transferring a phosphatidyl group from a second CDP-diacylglycerol to PG. It requires a divalent metal cation cofactor.

## Proteins
Glycerol-3-phosphate dehydrogenase [NAD(+)], cytoplasmic (Gpd1, P13707); Glycerol-3-phosphate dehydrogenase [NAD(+)], cytoplasmic (Gpd1, Q5DTS5); 1-Acyl-sn-glycerol-3-phosphate acyltransferase epsilon (Agpat5, Q9D1E8); 1-acyl-sn-glycerol-3-phosphate acyltransferase epsilon (Agpat5, Q8CGN6); Phosphatidate cytidylyltransferase 2 (Cds2, Q99L43); Phosphatidate cytidylyltransferase 2 (Cds2, Q6NSU1); CDP-diacylglycerol--glycerol-3-phosphate 3-phosphatidyltransferase, mitochondrial (Pgs1, Q8BHF7); CDP-diacylglycerol--glycerol-3-phosphate 3-phosphatidyltransferase, mitochondrial (Pgs1, Q8R4R7); Phosphatidylglycerophosphatase and protein-tyrosine phosphatase 1 (Ptpmt1, Q66GT5); Phosphatidylglycerophosphatase and protein-tyrosine phosphatase 1 (Ptpmt1, Q9D622); Glycerol-3-phosphate acyltransferase; Cardiolipin synthase

## Genes in the diagram
Gpam, Crls1

## Metabolites
Anteisotridecanoyl-CoA; CDP-DG(a-13:0/i-17:0); CDP-DG(i-14:0/a-17:0); Coenzyme A; Cytidine monophosphate; Cytidine triphosphate; Dihydroxyacetone phosphate; Glycerol 3-phosphate; Hydrogen Ion; Isoheptadecanoyl-CoA; LysoPA(a-13:0/0:0); NAD; NADH; PA(a-13:0/i-17:0); PG(16:0/16:0); PGP(a-13:0/i-17:0); Phosphate; Pyrophosphate; Water

## Reactions among these elements
1. Dihydroxyacetone phosphate + NADH => Glycerol 3-phosphate + NAD; enzyme: Glycerol-3-phosphate dehydrogenase [NAD(+)], cytoplasmic (Gpd1)
2. Anteisotridecanoyl-CoA + Glycerol 3-phosphate => Coenzyme A + LysoPA(a-13:0/0:0); enzyme: Glycerol-3-phosphate acyltransferase
3. LysoPA(a-13:0/0:0) + Isoheptadecanoyl-CoA => PA(a-13:0/i-17:0) + Coenzyme A; enzyme: 1-Acyl-sn-glycerol-3-phosphate acyltransferase epsilon
4. Cytidine triphosphate + PA(a-13:0/i-17:0) => Pyrophosphate + CDP-DG(a-13:0/i-17:0); enzyme: Phosphatidate cytidylyltransferase 2
5. CDP-DG(a-13:0/i-17:0) + Glycerol 3-phosphate => PGP(a-13:0/i-17:0) + Cytidine monophosphate; enzyme: CDP-diacylglycerol--glycerol-3-phosphate 3-phosphatidyltransferase, mitochondrial

## References
PMID 3027100, PMID 3755721, PMID 3015943, PMID 1721057, PMID 16682971, PMID 16141072